Transport in an organism or community that the file does not name
Subsystem of CP008896 (sDiegoMart/coralme), a genome-scale metabolic model of an organism or community that the file does not name. It holds 43 reactions and 57 genes.
The model file names no subsystems; reactions are grouped by the subsystem or pathway that their identifiers have in BiGG, VMH, KEGG or MetaCyc, so a group may be only a fragment of its pathway.

- H+ [periplasm] + L-Glutamate [periplasm] → L-Glutamate [cytosol] + H+ [cytosol]. GLUt2rppirr, encoded by G_PA14_72340 [HZ99_18285].
- ATP [cytosol] + H2O [cytosol] + Glycine [periplasm] → ADP [cytosol] + Phosphate [cytosol] + H+ [cytosol] + Glycine [cytosol]. Glycine transport via ABC system, encoded by G_PA14_14100 [HZ99_11865].
- Sodium [periplasm] + Glycolate [periplasm] ⇌ Sodium [cytosol] + Glycolate [cytosol]. GLYCLTt4pprev, encoded by G_PA14_22350 [HZ99_26200].
- H+ [periplasm] + Octadecanoate (n-C18:0) [periplasm] → H+ [cytosol] + Octadecanoate (n-C18:0) [cytosol]. Octadecanoate transport via proton symport, encoded by G_PA14_27920 [HZ99_08015].
- H+ [periplasm] + Octadecenoate (n-C18:1) [periplasm] → H+ [cytosol] + Octadecenoate (n-C18:1) [cytosol]. Octadecenoate transport via proton symport, encoded by G_PA14_27920 [HZ99_08015].
- Sodium [extracellular space] + Malonate [extracellular space] ⇌ Sodium [cytosol] + Malonate [cytosol]. transport of malonate [extraorganism-cytosol](secondary symport), encoded by G_PA14_02630 [HZ99_15780] and G_PA14_02640 [HZ99_15775].
- ATP [cytosol] + H2O [cytosol] + D-Mannitol [extracellular space] → ADP [cytosol] + Phosphate [cytosol] + H+ [cytosol] + D-Mannitol [cytosol]. D-mannitol transport via ABC system (EC 3.6.3.-), encoded by G_PA14_34420 [HZ99_03880] and G_PA14_34410 [HZ99_03885] and G_PA14_34390 [HZ99_03890] and G_PA14_34370 [HZ99_03895].
- ATP [cytosol] + H2O [cytosol] + L-alanylglycine [extracellular space] → ADP [cytosol] + Phosphate [cytosol] + H+ [cytosol] + L-alanylglycine [cytosol]. Dipeptide transport via ABC system (ala-gly) (EC 3.6.3.23, 3.A.1.5.-), encoded by G_PA14_58440 [HZ99_12655] and G_PA14_58450 [HZ99_12660] and G_PA14_58470 [HZ99_12665] and G_PA14_58490 [HZ99_12670].
- ATP [cytosol] + H2O [cytosol] + D-Sorbitol [extracellular space] ⇌ ADP [cytosol] + Phosphate [cytosol] + H+ [cytosol] + Sorbitol [cytosol]. rJB00222 (EC 3.6.3.-), encoded by G_PA14_34370 [HZ99_03895] and G_PA14_34390 [HZ99_03890] and G_PA14_34410 [HZ99_03885] and G_PA14_34420 [HZ99_03880].
- ATP [cytosol] + H2O [cytosol] + gly-glu-L [extracellular space] → ADP [cytosol] + Phosphate [cytosol] + H+ [cytosol] + gly-glu-L [cytosol]. Dipeptide transport via ABC system (gly-glu), encoded by G_PA14_58440 [HZ99_12655] and G_PA14_58450 [HZ99_12660] and G_PA14_58470 [HZ99_12665] and G_PA14_58490 [HZ99_12670].
- ATP [cytosol] + H2O [cytosol] + gly-pro-L [extracellular space] → ADP [cytosol] + Phosphate [cytosol] + H+ [cytosol] + gly-pro-L [cytosol]. Dipeptide transport via ABC system (gly-pro-L) (EC 3.A.1.5.-), encoded by G_PA14_58440 [HZ99_12655] and G_PA14_58450 [HZ99_12660] and G_PA14_58470 [HZ99_12665] and G_PA14_58490 [HZ99_12670].
- 2-heptyl-3-hydroxy-4-quinolone [cytosol] ⇌ 2-heptyl-3-hydroxy-4-quinolone [extracellular space]. PQS release, no gene assigned.
- ATP [cytosol] + H2O [cytosol] + MOPS [extracellular space] → ADP [cytosol] + Phosphate [cytosol] + H+ [cytosol] + MOPS [cytosol]. MOPS transport via ABC system (EC 3.6.3.-), encoded by (G_PA14_02330 [HZ99_18835] and G_PA14_02340 [HZ99_18840]) or (G_PA14_34770 [HZ99_18500] and G_PA14_34780 [HZ99_18505] and G_PA14_34790 [HZ99_18510]) or (G_PA14_19570 [HZ99_16330] and G_PA14_19580 [HZ99_16325]).
- cis-2-Decenoic acid [cytosol] → cis-2-Decenoic acid [extracellular space]. rJB00285, no gene assigned.
- ATP [cytosol] + H2O [cytosol] + L-methionine - R-oxide [extracellular space] → ADP [cytosol] + Phosphate [cytosol] + H+ [cytosol] + L-methionine - R-oxide [cytosol]. L-methionine R-oxide transport via ABC system, encoded by G_PA14_34260 [HZ99_18990] and G_PA14_34270 [HZ99_18995] and G_PA14_34280 [HZ99_19000].
- H+ [periplasm] + Thiamin [periplasm] ⇌ H+ [cytosol] + Thiamin [cytosol]. THMtpp, encoded by G_PA14_05790 [HZ99_06220] or G_PA14_06230 [HZ99_08700].
- Thiamine diphosphate [extracellular space] ⇌ Thiamine diphosphate [cytosol]. THMPPtex, no gene assigned.
- 4 H+ [cytosol] + NADH [cytosol] + Ubiquinone-9 [cytosol] → NAD+ [cytosol] + 3 H+ [periplasm] + Ubiquinol-9 [cytosol]. NADH16pp_q9 (EC 1.6.5.3), encoded by G_PA14_30020 [HZ99_05780] and G_PA14_30010 [HZ99_05785] and G_PA14_29990 [HZ99_05790] and G_PA14_29980 [HZ99_05795] and G_PA14_29970 [HZ99_05800] and G_PA14_29940 [HZ99_05805] and G_PA14_29930 [HZ99_05810] and G_PA14_29920 [HZ99_05815] and G_PA14_29900 [HZ99_05820] and G_PA14_29890 [HZ99_05825] and G_PA14_29880 [HZ99_05830] and G_PA14_29860 [HZ99_05835] and G_PA14_29850 [HZ99_05840].
- (2S,3S)-Butane-2,3-diol [extracellular space] ⇌ (2S,3S)-Butane-2,3-diol [periplasm]. BTDD_SStex, no gene assigned.
- (2S,3S)-Butane-2,3-diol [periplasm] ⇌ (2S,3S)-Butane-2,3-diol [cytosol]. BTDDtpp_SS, no gene assigned.
- Meso-2,3-Butanediol [extracellular space] ⇌ Meso-2,3-Butanediol [periplasm]. BTDD_mesotex, no gene assigned.
- Meso-2,3-Butanediol [periplasm] ⇌ Meso-2,3-Butanediol [cytosol]. BTDDtpp_meso, no gene assigned.
- H+ [periplasm] + Citrate [periplasm] + Magnesium [periplasm] → H+ [cytosol] + Citrate [cytosol] + Magnesium [cytosol]. Citrate-Mg2+:H+ symporter, encoded by G_PA14_72170 [HZ99_18335].
- n-Dodecane [extracellular space] ⇌ n-Dodecane [periplasm]. DODECtex, no gene assigned.
- n-Dodecane [periplasm] ⇌ n-Dodecane [cytosol]. DODECtpp, no gene assigned.
- n-Tetradecane [extracellular space] ⇌ n-Tetradecane [periplasm]. TETDECtex, no gene assigned.
- n-Tetradecane [periplasm] ⇌ n-Tetradecane [cytosol]. TETDECtpp, no gene assigned.
- n-Hexadecane [extracellular space] ⇌ n-Hexadecane [periplasm]. HEXDECtex, no gene assigned.
- n-Hexadecane [periplasm] ⇌ n-Hexadecane [cytosol]. HEXDECtpp, no gene assigned.
- N-Acetyl-L-glutamate [extracellular space] ⇌ N-Acetyl-L-glutamate [periplasm]. ACGLUtex, no gene assigned.
- N-Acetyl-L-glutamate [periplasm] ⇌ N-Acetyl-L-glutamate [cytosol]. ACGLUtpp, no gene assigned.
- reduced pyocyanin [cytosol] → reduced pyocyanin [extracellular space]. PYOH2tex, no gene assigned.
- pyocyanin [extracellular space] → pyocyanin [cytosol]. PYOtex, no gene assigned.
- phenazine-1-carboxylic acid [extracellular space] → phenazine-1-carboxylic acid [cytosol]. PCAtex, no gene assigned.
- reduced phenazine-1-carboxylic acid [cytosol] → reduced phenazine-1-carboxylic acid [extracellular space]. PCAH2tex, no gene assigned.
- Tyramine [periplasm] ⇌ Tyramine [cytosol]. TYMtpp, no gene assigned.
- 0.5 O2 [cytosol] + 3 H+ [cytosol] + Ubiquinol-8 [cytosol] → H2O [cytosol] + 3 H+ [periplasm] + Ubiquinone-8 [cytosol]. CIO3pp_q8 (EC 1.10.3.-), encoded by G_PA14_13030 [HZ99_13145] and G_PA14_13040 [HZ99_13140]. Closed in the default model.
- 0.5 O2 [cytosol] + 3 H+ [cytosol] + Ubiquinol-9 [cytosol] → H2O [cytosol] + 3 H+ [periplasm] + Ubiquinone-9 [cytosol]. CIO3pp_q9 (EC 1.10.3.-), encoded by G_PA14_13030 [HZ99_13145] and G_PA14_13040 [HZ99_13140]. Closed in the default model.
- 2,3-dihydroxybenzoylserine [periplasm] → 2,3-dihydroxybenzoylserine [cytosol]. Transport of 23dhbzs (to cytosol), no gene assigned.
- 2 H+ [cytosol] + 2 Ferricytochrome c [cytosol] + Ubiquinol-9 [cytosol] ⇌ 2 H+ [periplasm] + 2 Ferrocytochrome c [cytosol] + Ubiquinone-9 [cytosol]. rJB00271 (EC 1.10.2.2), encoded by G_PA14_57570 [HZ99_12560] and G_PA14_57560 [HZ99_12555] and G_PA14_57540 [HZ99_12550].
- 0.5 O2 [cytosol] + 4 H+ [cytosol] + 2 Ferrocytochrome c [cytosol] → H2O [cytosol] + 4 H+ [periplasm] + 2 Ferricytochrome c [cytosol]. CYTCBB4pp_1 (EC 1.9.3.1), encoded by G_PA14_44400 [HZ99_08315] and G_PA14_44390 [HZ99_08310] and G_PA14_44380 [HZ99_08305] and G_PA14_44370 [HZ99_08300] and G_PA14_72460 [HZ99_18235]. Closed in the default model.
- 0.5 O2 [cytosol] + 4 H+ [cytosol] + 2 Ferrocytochrome c [cytosol] → H2O [cytosol] + 4 H+ [periplasm] + 2 Ferricytochrome c [cytosol]. CYTCBB4pp_2 (EC 1.9.3.1), encoded by G_PA14_44360 [HZ99_08295] and G_PA14_44390 [HZ99_08310] and G_PA14_44350 [HZ99_08285] and G_PA14_44340 [HZ99_08280] and G_PA14_72460 [HZ99_18235]. Closed in the default model.
- 0.5 O2 [cytosol] + 6 H+ [cytosol] + 2 Ferrocytochrome c [cytosol] → H2O [cytosol] + 6 H+ [periplasm] + 2 Ferricytochrome c [cytosol]. CYTCAA6pp (EC 1.9.3.1), encoded by G_PA14_01290 [HZ99_18120] and G_PA14_01300 [HZ99_18125] and G_PA14_01310 [HZ99_18130] and G_PA14_01320 [HZ99_18135] and G_PA14_72460 [HZ99_18235]. Closed in the default model.